Biosynthesis of amino acids - Tessaracoccus lacteus
KEGG pathway tls01230
Organism: Tessaracoccus lacteus (Prokaryotes > Bacteria > Actinomycetota > Tessaracoccus)
Derived from the reference map by orthology, which does not show that the pathway is active here.
Only part of this genome's gene assignments is listed here.
Class: Pathway map

Valine/isoleucine biosynthesis, pyruvate => valine / 2-oxobutanoate => isoleucine (module M00019, complete in this genome)
(1) Pyruvate => (S)-2-Acetolactate. (S)-2-Acetolactate + CO2 <=> 2 Pyruvate (R00226, EC 2.2.1.6). Catalysed by acetolactate synthase I/III small subunit: ilvN (QH948_08605).
(2) (S)-2-Acetolactate <=> 3-Hydroxy-3-methyl-2-oxobutanoic acid (R05071, EC 1.1.1.86). Catalysed by ketol-acid reductoisomerase: ilvC (QH948_08600).
(3) 3-Hydroxy-3-methyl-2-oxobutanoic acid => (R)-2,3-Dihydroxy-3-methylbutanoate. (R)-2,3-Dihydroxy-3-methylbutanoate + NADP+ <=> 3-Hydroxy-3-methyl-2-oxobutanoic acid + NADPH + H+ (R04440, EC 1.1.1.86). Catalysed by ketol-acid reductoisomerase: ilvC.
Alternative to steps 2-3: (S)-2-Acetolactate => (R)-2,3-Dihydroxy-3-methylbutanoate. (R)-2,3-Dihydroxy-3-methylbutanoate + NADP+ <=> (S)-2-Acetolactate + NADPH + H+ (R04439, EC 1.1.1.86). Catalysed by ketol-acid reductoisomerase: ilvC.
(4) (R)-2,3-Dihydroxy-3-methylbutanoate => 3-Methyl-2-oxobutanoic acid. (R)-2,3-Dihydroxy-3-methylbutanoate <=> 3-Methyl-2-oxobutanoic acid + H2O (R04441, EC 4.2.1.9). Catalysed by dihydroxy-acid dehydratase: ilvD (QH948_08390).
(5) 3-Methyl-2-oxobutanoic acid <=> L-Valine. Reaction R01214.
(6) New starting compound: 2-Oxobutanoate => (S)-2-Aceto-2-hydroxybutanoate. Pyruvate + 2-Oxobutanoate <=> (S)-2-Aceto-2-hydroxybutanoate + CO2 (R08648, EC 2.2.1.6). Catalysed by acetolactate synthase I/III small subunit: ilvN.
(7) (S)-2-Aceto-2-hydroxybutanoate <=> (R)-3-Hydroxy-3-methyl-2-oxopentanoate (R05069, EC 1.1.1.86). Catalysed by ketol-acid reductoisomerase: ilvC.
(8) (R)-3-Hydroxy-3-methyl-2-oxopentanoate => (R)-2,3-Dihydroxy-3-methylpentanoate. (R)-2,3-Dihydroxy-3-methylpentanoate + NADP+ <=> (R)-3-Hydroxy-3-methyl-2-oxopentanoate + NADPH + H+ (R05068, EC 1.1.1.86). Catalysed by ketol-acid reductoisomerase: ilvC.
(9) (R)-2,3-Dihydroxy-3-methylpentanoate => (S)-3-Methyl-2-oxopentanoic acid. (R)-2,3-Dihydroxy-3-methylpentanoate <=> (S)-3-Methyl-2-oxopentanoic acid + H2O (R05070, EC 4.2.1.9). Catalysed by dihydroxy-acid dehydratase: ilvD.
(10) (S)-3-Methyl-2-oxopentanoic acid <=> L-Isoleucine. Reaction R02199.

Histidine biosynthesis, PRPP => histidine (module M00026, complete in this genome)
(1) 5-Phospho-alpha-D-ribose 1-diphosphate => 1-(5-Phospho-D-ribosyl)-ATP. 1-(5-Phospho-D-ribosyl)-ATP + Diphosphate <=> ATP + 5-Phospho-alpha-D-ribose 1-diphosphate (R01071, EC 2.4.2.17). Catalysed by ATP phosphoribosyltransferase: hisG (QH948_08890).
(2) 1-(5-Phospho-D-ribosyl)-ATP => Phosphoribosyl-AMP. 1-(5-Phospho-D-ribosyl)-ATP + H2O <=> Phosphoribosyl-AMP + Diphosphate (R04035, EC 3.6.1.31). Catalysed by phosphoribosyl-ATP pyrophosphohydrolase: QH948_08895.
(3) Phosphoribosyl-AMP => 5-(5-Phospho-D-ribosylaminoformimino)-1-(5-phosphoribosyl)-imidazole-4-carboxamide. Phosphoribosyl-AMP + H2O <=> 5-(5-Phospho-D-ribosylaminoformimino)-1-(5-phosphoribosyl)-imidazole-4-carboxamide (R04037, EC 3.5.4.19). Catalysed by phosphoribosyl-AMP cyclohydrolase: hisI (QH948_07630).
(4) 5-(5-Phospho-D-ribosylaminoformimino)-1-(5-phosphoribosyl)-imidazole-4-carboxamide <=> N-(5'-Phospho-D-1'-ribulosylformimino)-5-amino-1-(5''-phospho-D-ribosyl)-4-imidazolecarboxamide (R04640, EC 5.3.1.16). Catalysed by phosphoribosyl isomerase A: priA (QH948_07350).
(5) N-(5'-Phospho-D-1'-ribulosylformimino)-5-amino-1-(5''-phospho-D-ribosyl)-4-imidazolecarboxamide => D-erythro-1-(Imidazol-4-yl)glycerol 3-phosphate. N-(5'-Phospho-D-1'-ribulosylformimino)-5-amino-1-(5''-phospho-D-ribosyl)-4-imidazolecarboxamide + L-Glutamine <=> D-erythro-1-(Imidazol-4-yl)glycerol 3-phosphate + 1-(5'-Phosphoribosyl)-5-amino-4-imidazolecarboxamide + L-Glutamate (R04558, EC 4.3.2.10). Catalysed by imidazole glycerol-phosphate synthase subunit HisF: hisF (QH948_08625); imidazole glycerol-phosphate synthase subunit HisH: hisH (QH948_07355).
(6) D-erythro-1-(Imidazol-4-yl)glycerol 3-phosphate => 3-(Imidazol-4-yl)-2-oxopropyl phosphate. D-erythro-1-(Imidazol-4-yl)glycerol 3-phosphate <=> 3-(Imidazol-4-yl)-2-oxopropyl phosphate + H2O (R03457, EC 4.2.1.19). Catalysed by imidazoleglycerol-phosphate dehydratase: hisB (QH948_07360).
(7) 3-(Imidazol-4-yl)-2-oxopropyl phosphate => L-Histidinol phosphate. L-Histidinol phosphate + 2-Oxoglutarate <=> 3-(Imidazol-4-yl)-2-oxopropyl phosphate + L-Glutamate (R03243, EC 2.6.1.9). Catalysed by histidinol-phosphate aminotransferase: QH948_07365.
(8) L-Histidinol phosphate => L-Histidinol. Reaction R03013.
(9) L-Histidinol => L-Histidinal. L-Histidinol + NAD+ <=> L-Histidinal + NADH + H+ (R03012, EC 1.1.1.23). Catalysed by histidinol dehydrogenase: hisD (QH948_07370).
(10) L-Histidinal => L-Histidine. L-Histidinal + H2O + NAD+ <=> L-Histidine + NADH + H+ (R01163, EC 1.1.1.23). Catalysed by histidinol dehydrogenase: hisD.

Lysine biosynthesis, succinyl-DAP pathway, aspartate => lysine (module M00016, complete in this genome)
(1) L-Aspartate => 4-Phospho-L-aspartate. Reaction R00480.
(2) 4-Phospho-L-aspartate => L-Aspartate 4-semialdehyde. Reaction R02291.
(3) L-Aspartate 4-semialdehyde => (2S,4S)-4-Hydroxy-2,3,4,5-tetrahydrodipicolinate. L-Aspartate 4-semialdehyde + Pyruvate <=> (2S,4S)-4-Hydroxy-2,3,4,5-tetrahydrodipicolinate + H2O (R10147, EC 4.3.3.7). Catalysed by 4-hydroxy-tetrahydrodipicolinate synthase: dapA (QH948_10565).
(4) (2S,4S)-4-Hydroxy-2,3,4,5-tetrahydrodipicolinate => 2,3,4,5-Tetrahydrodipicolinate. 2,3,4,5-Tetrahydrodipicolinate + NAD+ + H2O <=> (2S,4S)-4-Hydroxy-2,3,4,5-tetrahydrodipicolinate + NADH + H+ (R04198, EC 1.17.1.8). Catalysed by 4-hydroxy-tetrahydrodipicolinate reductase: dapB (QH948_05280). Alternatively: 2,3,4,5-Tetrahydrodipicolinate + NADP+ + H2O <=> (2S,4S)-4-Hydroxy-2,3,4,5-tetrahydrodipicolinate + NADPH + H+ (R04199, EC 1.17.1.8). Catalysed by 4-hydroxy-tetrahydrodipicolinate reductase: dapB.
(5) 2,3,4,5-Tetrahydrodipicolinate => N-Succinyl-2-L-amino-6-oxoheptanedioate. Succinyl-CoA + 2,3,4,5-Tetrahydrodipicolinate + H2O <=> CoA + N-Succinyl-2-L-amino-6-oxoheptanedioate (R04365, EC 2.3.1.117). Catalysed by 2,3,4,5-tetrahydropyridine-2,6-dicarboxylate N-succinyltransferase: dapD (QH948_10625).
(6) N-Succinyl-2-L-amino-6-oxoheptanedioate => N-Succinyl-LL-2,6-diaminoheptanedioate. Reaction R04475.
(7) N-Succinyl-LL-2,6-diaminoheptanedioate => LL-2,6-Diaminoheptanedioate. N-Succinyl-LL-2,6-diaminoheptanedioate + H2O <=> Succinate + LL-2,6-Diaminoheptanedioate (R02734, EC 3.5.1.18). Catalysed by succinyl-diaminopimelate desuccinylase: dapE (QH948_10605).
(8) LL-2,6-Diaminoheptanedioate <=> meso-2,6-Diaminoheptanedioate (R02735, EC 5.1.1.7). Catalysed by diaminopimelate epimerase: dapF (QH948_08430).
(9) meso-2,6-Diaminoheptanedioate => L-Lysine. meso-2,6-Diaminoheptanedioate <=> L-Lysine + CO2 (R00451, EC 4.1.1.20). Catalysed by diaminopimelate decarboxylase: lysA (QH948_07880).

Glycolysis, core module involving three-carbon compounds (module M00002, complete in this genome)
(1) Glycerone phosphate <=> D-Glyceraldehyde 3-phosphate. D-Glyceraldehyde 3-phosphate <=> Glycerone phosphate (R01015, EC 5.3.1.1). Catalysed by triosephosphate isomerase (TIM): tpiA (QH948_04840).
(2) D-Glyceraldehyde 3-phosphate <=> 3-Phospho-D-glyceroyl phosphate. D-Glyceraldehyde 3-phosphate + Orthophosphate + NAD+ <=> 3-Phospho-D-glyceroyl phosphate + NADH + H+ (R01061, EC 1.2.1.12). Catalysed by glyceraldehyde 3-phosphate dehydrogenase (phosphorylating): gap (QH948_04830).
(3) 3-Phospho-D-glyceroyl phosphate <=> 3-Phospho-D-glycerate. Reaction R01512.
(4) 3-Phospho-D-glycerate <=> 2-Phospho-D-glycerate. 2-Phospho-D-glycerate <=> 3-Phospho-D-glycerate (R01518, EC 5.4.2.11). Catalysed by 2,3-bisphosphoglycerate-dependent phosphoglycerate mutase: QH948_08365.
(5) 2-Phospho-D-glycerate <=> Phosphoenolpyruvate. 2-Phospho-D-glycerate <=> Phosphoenolpyruvate + H2O (R00658, EC 4.2.1.11). Catalysed by enolase 1/2/3: eno (QH948_11150).
(6) Phosphoenolpyruvate => Pyruvate. ATP + Pyruvate <=> ADP + Phosphoenolpyruvate (R00200, EC 2.7.1.40). Catalysed by pyruvate kinase: pyk (QH948_04715).

Ornithine biosynthesis, glutamate => ornithine (module M00028, complete in this genome)
(1) L-Glutamate => N-Acetyl-L-glutamate. Acetyl-CoA + L-Glutamate <=> CoA + N-Acetyl-L-glutamate (R00259, EC 2.3.1.1). Catalysed by glutamate N-acetyltransferase / amino-acid N-acetyltransferase: argJ (QH948_08795).
(2) N-Acetyl-L-glutamate => N-Acetyl-L-glutamate 5-phosphate. ATP + N-Acetyl-L-glutamate <=> ADP + N-Acetyl-L-glutamate 5-phosphate (R02649, EC 2.7.2.8). Catalysed by acetylglutamate kinase: argB (QH948_08790).
(3) N-Acetyl-L-glutamate 5-phosphate => N-Acetyl-L-glutamate 5-semialdehyde. N-Acetyl-L-glutamate 5-semialdehyde + Orthophosphate + NADP+ <=> N-Acetyl-L-glutamate 5-phosphate + NADPH + H+ (R03443, EC 1.2.1.38). Catalysed by N-acetyl-gamma-glutamyl-phosphate reductase: argC (QH948_08800).
(4) N-Acetyl-L-glutamate 5-semialdehyde => N-Acetylornithine. Reaction R02283.
(5) N-Acetylornithine => L-Ornithine. N-Acetylornithine + L-Glutamate <=> L-Ornithine + N-Acetyl-L-glutamate (R02282, EC 2.3.1.35). Catalysed by glutamate N-acetyltransferase / amino-acid N-acetyltransferase: argJ.

Pentose phosphate pathway, non-oxidative phase, fructose-6P => ribose-5P (module M00007, complete in this genome)
(1) D-Fructose 6-phosphate + D-Glyceraldehyde 3-phosphate <=> D-Erythrose 4-phosphate + D-Xylulose 5-phosphate (R01067, EC 2.2.1.1). Catalysed by transketolase: tkt (QH948_02105), tkt (QH948_10660).
(2) D-Erythrose 4-phosphate + D-Fructose 6-phosphate <=> Sedoheptulose 7-phosphate + D-Glyceraldehyde 3-phosphate. Reaction R08575.
(3) Sedoheptulose 7-phosphate + D-Glyceraldehyde 3-phosphate <=> D-Ribose 5-phosphate + D-Xylulose 5-phosphate (R01641, EC 2.2.1.1). Catalysed by transketolase: tkt.
(4) D-Xylulose 5-phosphate <=> D-Ribulose 5-phosphate. D-Ribulose 5-phosphate <=> D-Xylulose 5-phosphate (R01529, EC 5.1.3.1). Catalysed by ribulose-phosphate 3-epimerase: rpe (QH948_07115).
(5) D-Ribulose 5-phosphate <=> D-Ribose 5-phosphate. D-Ribose 5-phosphate <=> D-Ribulose 5-phosphate (R01056, EC 5.3.1.6). Catalysed by ribose 5-phosphate isomerase B: rpiB (QH948_07415).

Serine biosynthesis, glycerate-3P => serine (module M00020, complete in this genome)
(1) 3-Phospho-D-glycerate <=> 3-Phosphonooxypyruvate. 3-Phospho-D-glycerate + NAD+ <=> 3-Phosphonooxypyruvate + NADH + H+ (R01513, EC 1.1.1.95). Catalysed by D-3-phosphoglycerate dehydrogenase / 2-oxoglutarate reductase: serA (QH948_07970).
(2) 3-Phosphonooxypyruvate <=> O-Phospho-L-serine. O-Phospho-L-serine + 2-Oxoglutarate <=> 3-Phosphonooxypyruvate + L-Glutamate (R04173, EC 2.6.1.52). Catalysed by phosphoserine aminotransferase: serC (QH948_11615).
(3) O-Phospho-L-serine => L-Serine. O-Phospho-L-serine + H2O <=> L-Serine + Orthophosphate (R00582, EC 3.1.3.3). Catalysed by phosphoserine phosphatase: serB (QH948_02025).

Arginine biosynthesis, ornithine => arginine (module M00844, complete in this genome)
(1) Carbamoyl phosphate + L-Ornithine => L-Citrulline. Carbamoyl phosphate + L-Ornithine <=> Orthophosphate + L-Citrulline (R01398, EC 2.1.3.3). Catalysed by ornithine carbamoyltransferase: argF (QH948_13180).
(2) L-Citrulline + L-Aspartate => N-(L-Arginino)succinate. ATP + L-Citrulline + L-Aspartate <=> AMP + Diphosphate + N-(L-Arginino)succinate (R01954, EC 6.3.4.5). Catalysed by argininosuccinate synthase: argG (QH948_12910).
(3) N-(L-Arginino)succinate => L-Arginine + Fumarate. N-(L-Arginino)succinate <=> Fumarate + L-Arginine (R01086, EC 4.3.2.1). Catalysed by argininosuccinate lyase: argH (QH948_08775).

Cysteine biosynthesis, serine => cysteine (module M00021, complete in this genome)
(1) L-Serine => O-Acetyl-L-serine. L-Serine + Acetyl-CoA <=> O-Acetyl-L-serine + CoA (R00586, EC 2.3.1.30). Catalysed by serine O-acetyltransferase: cysE (QH948_10730).
(2) O-Acetyl-L-serine + Hydrogen sulfide => L-Cysteine. O-Acetyl-L-serine + Hydrogen sulfide <=> L-Cysteine + Acetate (R00897, EC 2.5.1.47). Catalysed by cysteine synthase: cysK (QH948_10285).

Phenylalanine biosynthesis, chorismate => phenylpyruvate => phenylalanine (module M00024, complete in this genome)
(1) Chorismate => Prephenate. Reaction R01715.
(2) Prephenate => Phenylpyruvate. Prephenate <=> Phenylpyruvate + H2O + CO2 (R01373, EC 4.2.1.51). Catalysed by prephenate dehydratase: pheA (QH948_12955).
(3) Phenylpyruvate => L-Phenylalanine. L-Phenylalanine + 2-Oxoglutarate <=> Phenylpyruvate + L-Glutamate (R00694, EC 2.6.1.9). Catalysed by histidinol-phosphate aminotransferase: QH948_07365.

Citrate cycle, first carbon oxidation, oxaloacetate => 2-oxoglutarate (module M00010, complete in this genome)
(1) Oxaloacetate + Acetyl-CoA => Citrate. Citrate + CoA <=> Acetyl-CoA + H2O + Oxaloacetate (R00351, EC 2.3.3.1). Catalysed by citrate synthase: QH948_01105.
(2) Citrate => Isocitrate. Citrate <=> cis-Aconitate + H2O (R01325, EC 4.2.1.3). Catalysed by aconitate hydratase A / 2-methylisocitrate dehydratase: acnA (QH948_06500). Then: Isocitrate <=> cis-Aconitate + H2O (R01900, EC 4.2.1.3). Catalysed by aconitate hydratase A / 2-methylisocitrate dehydratase: acnA. Alternatively: Citrate <=> Isocitrate (R01324, EC 4.2.1.3). Catalysed by aconitate hydratase A / 2-methylisocitrate dehydratase: acnA.
(3) Isocitrate => 2-Oxoglutarate. Reaction R01899 then R00268 or R00267 or R00709.

Proline biosynthesis, glutamate => proline (module M00015, complete in this genome)
(1) L-Glutamate => L-Glutamyl 5-phosphate. ATP + L-Glutamate <=> ADP + L-Glutamyl 5-phosphate (R00239, EC 2.7.2.11). Catalysed by glutamate 5-kinase: proB (QH948_05310).
(2) L-Glutamyl 5-phosphate => L-Glutamate 5-semialdehyde. Reaction R03313.
(3) L-Glutamate 5-semialdehyde => (S)-1-Pyrroline-5-carboxylate. L-Glutamate 5-semialdehyde <=> (S)-1-Pyrroline-5-carboxylate + H2O (R03314). Non-enzymatic.
(4) (S)-1-Pyrroline-5-carboxylate => L-Proline. L-Proline + NADP+ <=> (S)-1-Pyrroline-5-carboxylate + NADPH + H+ (R01251, EC 1.5.1.2). Catalysed by pyrroline-5-carboxylate reductase: proC (QH948_02635).

Shikimate pathway, phosphoenolpyruvate + erythrose-4P => chorismate (module M00022, partly present)
(1) Phosphoenolpyruvate + D-Erythrose 4-phosphate => 2-Dehydro-3-deoxy-D-arabino-heptonate 7-phosphate. Phosphoenolpyruvate + D-Erythrose 4-phosphate + H2O <=> 2-Dehydro-3-deoxy-D-arabino-heptonate 7-phosphate + Orthophosphate (R01826, EC 2.5.1.54). Catalysed by 3-deoxy-7-phosphoheptulonate synthase: QH948_04485.
(2) 2-Dehydro-3-deoxy-D-arabino-heptonate 7-phosphate => 3-Dehydroquinate. 2-Dehydro-3-deoxy-D-arabino-heptonate 7-phosphate <=> 3-Dehydroquinate + Orthophosphate (R03083, EC 4.2.3.4). Catalysed by 3-dehydroquinate synthase: aroB (QH948_07205).
(3) 3-Dehydroquinate => 3-Dehydroshikimate. Reaction R03084.
(4) 3-Dehydroshikimate => Shikimate. Reaction R02413.
(5) Shikimate => Shikimate 3-phosphate. Reaction R02412.
(6) Shikimate 3-phosphate => 5-O-(1-Carboxyvinyl)-3-phosphoshikimate. Phosphoenolpyruvate + Shikimate 3-phosphate <=> Orthophosphate + 5-O-(1-Carboxyvinyl)-3-phosphoshikimate (R03460, EC 2.5.1.19). Catalysed by 3-phosphoshikimate 1-carboxyvinyltransferase: aroA (QH948_07955).
(7) 5-O-(1-Carboxyvinyl)-3-phosphoshikimate => Chorismate. 5-O-(1-Carboxyvinyl)-3-phosphoshikimate <=> Chorismate + Orthophosphate (R01714, EC 4.2.3.5). Catalysed by chorismate synthase: aroC (QH948_07215).

Formaldehyde assimilation, ribulose monophosphate pathway (module M00345, partly present)
(1) D-Ribulose 5-phosphate + Formaldehyde <=> D-arabino-Hex-3-ulose 6-phosphate. Reaction R05338.
(2) D-arabino-Hex-3-ulose 6-phosphate <=> D-Fructose 6-phosphate. Reaction R05339.
(3) D-Fructose 6-phosphate <=> D-Fructose 1,6-bisphosphate. ATP + D-Fructose 6-phosphate <=> ADP + D-Fructose 1,6-bisphosphate (R00756, EC 2.7.1.11). Catalysed by ATP-dependent phosphofructokinase / diphosphate-dependent phosphofructokinase: QH948_01840.
(4) D-Fructose 1,6-bisphosphate <=> D-Glyceraldehyde 3-phosphate. D-Fructose 1,6-bisphosphate <=> Glycerone phosphate + D-Glyceraldehyde 3-phosphate (R01068, EC 4.1.2.13). Catalysed by fructose-bisphosphate aldolase, class II: fbaA (QH948_12040).

Further reactions
O-Succinyl-L-homoserine => L-Cystathionine. O-Succinyl-L-homoserine + L-Cysteine <=> L-Cystathionine + Succinate (R03260, EC 2.5.1.48). Catalysed by cystathionine gamma-synthase: QH948_11745.
L-Homoserine => O-Phospho-L-homoserine. ATP + L-Homoserine <=> ADP + O-Phospho-L-homoserine (R01771, EC 2.7.1.39). Catalysed by homoserine kinase: thrB (QH948_07870).
L-Homocysteine => L-Methionine. 5-Methyltetrahydrofolate + L-Homocysteine <=> Tetrahydrofolate + L-Methionine (R00946, EC 2.1.1.13). Catalysed by 5-methyltetrahydrofolate--homocysteine methyltransferase: metH (QH948_07100).
L-Threonine => 2-Oxobutanoate. L-Threonine <=> 2-Oxobutanoate + Ammonia (R00996, EC 4.3.1.19). Catalysed by threonine dehydratase: ilvA (QH948_10860).
L-Methionine => S-Adenosyl-L-methionine. Orthophosphate + Diphosphate + S-Adenosyl-L-methionine <=> ATP + L-Methionine + H2O (R00177, EC 2.5.1.6). Catalysed by S-adenosylmethionine synthetase: metK (QH948_07135).
N-(5-Phospho-D-ribosyl)anthranilate <=> 1-(2-Carboxyphenylamino)-1-deoxy-D-ribulose 5-phosphate (R03509, EC 5.3.1.24). Catalysed by phosphoribosyl isomerase A: priA.
1-(2-Carboxyphenylamino)-1-deoxy-D-ribulose 5-phosphate => Indoleglycerol phosphate. 1-(2-Carboxyphenylamino)-1-deoxy-D-ribulose 5-phosphate <=> Indoleglycerol phosphate + CO2 + H2O (R03508, EC 4.1.1.48). Catalysed by indole-3-glycerol phosphate synthase: trpC (QH948_07610).
Indoleglycerol phosphate => L-Tryptophan. L-Serine + Indoleglycerol phosphate <=> L-Tryptophan + D-Glyceraldehyde 3-phosphate + H2O (R02722, EC 4.2.1.20). Catalysed by tryptophan synthase alpha chain: trpA (QH948_07600).
O-Phospho-L-homoserine => L-Threonine. O-Phospho-L-homoserine + H2O <=> L-Threonine + Orthophosphate (R01466, EC 4.2.3.1). Catalysed by threonine synthase: thrC (QH948_12410).
(R)-2-Methylmalate => 2-Methylmaleate. (R)-2-Methylmalate <=> 2-Methylmaleate + H2O (R03896, EC 4.2.1.35). Catalysed by 3-isopropylmalate/(R)-2-methylmalate dehydratase large subunit: leuC (QH948_08545); 3-isopropylmalate/(R)-2-methylmalate dehydratase small subunit: leuD (QH948_08540).
2-Methylmaleate => D-erythro-3-Methylmalate. 2-Methylmaleate + H2O <=> D-erythro-3-Methylmalate (R03898, EC 4.2.1.35). Catalysed by 3-isopropylmalate/(R)-2-methylmalate dehydratase large subunit: leuC; 3-isopropylmalate/(R)-2-methylmalate dehydratase small subunit: leuD.
3-(4-Hydroxyphenyl)pyruvate => L-Tyrosine. L-Tyrosine + 2-Oxoglutarate <=> 3-(4-Hydroxyphenyl)pyruvate + L-Glutamate (R00734, EC 2.6.1.9). Catalysed by histidinol-phosphate aminotransferase: QH948_07365.
L-Arogenate => L-Phenylalanine. L-Arogenate <=> L-Phenylalanine + H2O + CO2 (R00691, EC 4.2.1.51). Catalysed by prephenate dehydratase: pheA.
D-Ribose 5-phosphate => 5-Phospho-alpha-D-ribose 1-diphosphate. ATP + D-Ribose 5-phosphate <=> AMP + 5-Phospho-alpha-D-ribose 1-diphosphate (R01049, EC 2.7.6.1). Catalysed by ribose-phosphate pyrophosphokinase: QH948_01060.
3-Methyl-2-oxobutanoic acid => alpha-Isopropylmalate. alpha-Isopropylmalate + CoA <=> Acetyl-CoA + 3-Methyl-2-oxobutanoic acid + H2O (R01213, EC 2.3.3.13). Catalysed by 2-isopropylmalate synthase: leuA (QH948_05735), cimA (QH948_08580).
alpha-Isopropylmalate => (2R,3S)-3-Isopropylmalate. (2R,3S)-3-Isopropylmalate <=> alpha-Isopropylmalate (R10170, EC 4.2.1.33). Catalysed by 3-isopropylmalate/(R)-2-methylmalate dehydratase large subunit: leuC; 3-isopropylmalate/(R)-2-methylmalate dehydratase small subunit: leuD.
L-Glutamine => L-Glutamate. 2 L-Glutamate + NADP+ <=> L-Glutamine + 2-Oxoglutarate + NADPH + H+ (R00114, EC 1.4.1.13). Catalysed by glutamate synthase (NADPH) large chain: gltB (QH948_07595).
Glycine <=> L-Serine. 5,10-Methylenetetrahydrofolate + Glycine + H2O <=> Tetrahydrofolate + L-Serine (R00945, EC 2.1.2.1). Catalysed by glycine hydroxymethyltransferase: QH948_11770.
L-Serine => Pyruvate. L-Serine <=> Pyruvate + Ammonia (R00220, EC 4.3.1.19). Catalysed by threonine dehydratase: ilvA.
(S)-1-Pyrroline-5-carboxylate => L-Proline. L-Proline + NAD+ <=> (S)-1-Pyrroline-5-carboxylate + NADH + H+ (R01248, EC 1.5.1.2). Catalysed by pyrroline-5-carboxylate reductase: proC.
O-Phospho-L-serine => L-Cysteine. O-Phospho-L-serine + Hydrogen sulfide <=> L-Cysteine + Orthophosphate (R07274, EC 2.5.1.47). Catalysed by cysteine synthase: cysK.
L-Histidinol => L-Histidine. L-Histidinol + 2 NAD+ + H2O <=> L-Histidine + 2 NADH + 2 H+ (R01158, EC 1.1.1.23). Catalysed by histidinol dehydrogenase: hisD.

Modules complete in this genome
Valine/isoleucine biosynthesis, pyruvate => valine / 2-oxobutanoate => isoleucine (M00019)
Serine biosynthesis, glycerate-3P => serine (M00020)
Cysteine biosynthesis, serine => cysteine (M00021)
Phenylalanine biosynthesis, chorismate => phenylpyruvate => phenylalanine (M00024)
Histidine biosynthesis, PRPP => histidine (M00026)
Ornithine biosynthesis, glutamate => ornithine (M00028)
Citrate cycle, first carbon oxidation, oxaloacetate => 2-oxoglutarate (M00010)
Glycolysis, core module involving three-carbon compounds (M00002)
PRPP biosynthesis, ribose-5P => PRPP (M00005)
Pentose phosphate pathway, non-oxidative phase, fructose-6P => ribose-5P (M00007)
Proline biosynthesis, glutamate => proline (M00015)
Lysine biosynthesis, succinyl-DAP pathway, aspartate => lysine (M00016)
Isoleucine biosynthesis, threonine => 2-oxobutanoate => isoleucine (M00570)
Leucine biosynthesis, 2-oxoisovalerate => 2-oxoisocaproate (M00432)
Arginine biosynthesis, ornithine => arginine (M00844)
